A KEGG organism pathway
Organism: Dehalococcoides mccartyi 195 (Prokaryotes > Bacteria > Chloroflexota > Dehalococcoides)
Genes are placed on KEGG's reference pathway by orthology. The organism may not use every step.

Reaction sequence 1 (genes listed for only part of it):
1. Acetyl-CoA => Pyruvate. 2 Reduced ferredoxin + Acetyl-CoA + CO2 + 2 H+ <=> 2 Oxidized ferredoxin + Pyruvate + CoA (R01196, EC 1.2.7.1). Catalysed by pyruvate ferredoxin oxidoreductase alpha subunit: porA (DET0726); pyruvate ferredoxin oxidoreductase beta subunit: porB (DET0727); pyruvate ferredoxin oxidoreductase delta subunit: porD (DET0725); pyruvate ferredoxin oxidoreductase gamma subunit: porG (DET0724).
2. Pyruvate => Oxaloacetate. ATP + Pyruvate + HCO3- <=> ADP + Orthophosphate + Oxaloacetate (R00344, EC 6.4.1.1). Catalysed by pyruvate carboxylase subunit A: accC (DET0120); pyruvate carboxylase subunit B: oadA (DET0119).
3. Oxaloacetate => (S)-Malate. (S)-Malate + NAD+ <=> Oxaloacetate + NADH + H+ (R00342, EC 1.1.1.37). Catalysed by malate dehydrogenase: mdh (DET0451).
4. (S)-Malate <=> Fumarate. (S)-Malate <=> Fumarate + H2O (R01082, EC 4.2.1.2). Catalysed by fumarate hydratase subunit alpha: DET0453; fumarate hydratase subunit beta: DET0454.
5. Fumarate <=> Succinate. Reaction R10660. No gene is listed for this step.
6. Succinate => Succinyl-CoA. Reaction R00405. No gene is listed for this step.
7. Succinyl-CoA => 2-Oxoglutarate. Reaction R01197. No gene is listed for this step.

Further reactions:
  Pyruvate => Phosphoenolpyruvate. ATP + Pyruvate + H2O <=> AMP + Phosphoenolpyruvate + Orthophosphate (R00199, EC 2.7.9.2). Catalysed by pyruvate, water dikinase: ppsA (DET0554).
  CO2 => CO. CO + H2O + 2 Oxidized ferredoxin <=> CO2 + 2 Reduced ferredoxin + 2 H+ (R07157, EC 1.2.7.4). Catalysed by anaerobic carbon-monoxide dehydrogenase iron sulfur subunit: DET1133.
  Formate + Tetrahydrofolate => 10-Formyltetrahydrofolate. Tetrahydrofolate + Formate + ATP <=> ADP + Orthophosphate + 10-Formyltetrahydrofolate (R00943, EC 6.3.4.3). Catalysed by formate--tetrahydrofolate ligase: fhs-1 (DET0671), fhs-2 (DET0705).
  10-Formyltetrahydrofolate => 5,10-Methenyltetrahydrofolate. 5,10-Methenyltetrahydrofolate + H2O <=> 10-Formyltetrahydrofolate + H+ (R01655, EC 3.5.4.9). Catalysed by methylenetetrahydrofolate dehydrogenase (NADP+) / methenyltetrahydrofolate cyclohydrolase: folD-1 (DET0668), folD-2 (DET0702).
  5,10-Methenyltetrahydrofolate => 5,10-Methylenetetrahydrofolate. 5,10-Methylenetetrahydrofolate + NADP+ <=> 5,10-Methenyltetrahydrofolate + NADPH (R01220, EC 1.5.1.5). Catalysed by methylenetetrahydrofolate dehydrogenase (NADP+) / methenyltetrahydrofolate cyclohydrolase: folD-1, folD-2.
  CO + 5-Methyltetrahydrofolate => Acetyl-CoA + Tetrahydrofolate. Tetrahydrofolate + Acetyl-CoA <=> 5-Methyltetrahydrofolate + CoA + CO (R10243, EC 2.3.1.169). Catalysed by acetyl-CoA decarbonylase/synthase, CODH/ACS complex subunit delta: acsD-1 (DET0667), acsD-2 (DET0701); acetyl-CoA decarbonylase/synthase, CODH/ACS complex subunit gamma: acsC-1 (DET0665), acsC-2 (DET0699); acetyl-CoA synthase: DET0666, DET0700.
  Acetate => Acetyl-CoA. ATP + Acetate + CoA <=> AMP + Diphosphate + Acetyl-CoA (R00235, EC 6.2.1.1). Catalysed by acetyl-CoA synthetase: acs (DET1209).

This pathway is Carbon fixation pathways in prokaryotes - Dehalococcoides mccartyi 195.
KEGG pathway det00720
Class: Metabolism > Energy metabolism
